Pathway: Valine, leucine and isoleucine degradation - Geobacillus sp. GHH01
KEGG pathway ggh00280
Organism: Geobacillus sp. GHH01 (Prokaryotes > Bacteria > Bacilli > Geobacillus)
Derived from the reference map by orthology, which does not show that the pathway is active here.
Class: Metabolism > Amino acid metabolism

[Leucine degradation, leucine => acetoacetate + acetyl-CoA (module M00036, partly present)]
(1) L-Leucine <=> 4-Methyl-2-oxopentanoate. L-Leucine + 2-Oxoglutarate <=> 4-Methyl-2-oxopentanoate + L-Glutamate (R01090, EC 2.6.1.42). Catalysed by branched-chain amino acid aminotransferase: ilvE (GHH_c27400).
(2) 4-Methyl-2-oxopentanoate + Enzyme N6-(lipoyl)lysine => [Dihydrolipoyllysine-residue (2-methylpropanoyl)transferase] S-(3-methylbutanoyl)dihydrolipoyllysine. 4-Methyl-2-oxopentanoate + Thiamin diphosphate <=> 3-Methyl-1-hydroxybutyl-ThPP + CO2 (R07601, EC 1.2.4.4). Catalysed by 2-oxoisovalerate dehydrogenase E1 component subunit alpha: pdhA2 (GHH_c20720), bkdAA (GHH_c24510); 2-oxoisovalerate dehydrogenase E1 component subunit beta: pdhB2 (GHH_c20710), bkdAB (GHH_c24500). Then: 3-Methyl-1-hydroxybutyl-ThPP + Enzyme N6-(lipoyl)lysine <=> [Dihydrolipoyllysine-residue (2-methylpropanoyl)transferase] S-(3-methylbutanoyl)dihydrolipoyllysine + Thiamin diphosphate (R07602, EC 1.2.4.4). Catalysed by 2-oxoisovalerate dehydrogenase E1 component subunit alpha: pdhA2, bkdAA; 2-oxoisovalerate dehydrogenase E1 component subunit beta: pdhB2, bkdAB.
(3) [Dihydrolipoyllysine-residue (2-methylpropanoyl)transferase] S-(3-methylbutanoyl)dihydrolipoyllysine => 3-Methylbutanoyl-CoA + Enzyme N6-(dihydrolipoyl)lysine. 3-Methylbutanoyl-CoA + Enzyme N6-(dihydrolipoyl)lysine <=> CoA + [Dihydrolipoyllysine-residue (2-methylpropanoyl)transferase] S-(3-methylbutanoyl)dihydrolipoyllysine (R04097, EC 2.3.1.168). Catalysed by 2-oxoisovalerate dehydrogenase E2 component (dihydrolipoyl transacylase): bkdB (GHH_c24490).
(4) Enzyme N6-(dihydrolipoyl)lysine => Enzyme N6-(lipoyl)lysine. Enzyme N6-(dihydrolipoyl)lysine + NAD+ <=> Enzyme N6-(lipoyl)lysine + NADH + H+ (R07618, EC 1.8.1.4). Catalysed by dihydrolipoyl dehydrogenase: pdhD (GHH_c10000), lpdV (GHH_c24520).
(5) From the product of step 3: 3-Methylbutanoyl-CoA => 3-Methylcrotonyl-CoA. 3-Methylbutanoyl-CoA + FAD <=> 3-Methylcrotonyl-CoA + FADH2 (R04095, EC 1.3.8.7). Catalysed by acyl-CoA dehydrogenase: bbsG (GHH_c09690), mmgC2 (GHH_c12400), GHH_c13890, mmgC3 (GHH_c16700), GHH_c28570.
(6) 3-Methylcrotonyl-CoA => 3-Methylglutaconyl-CoA. Reaction R04138. No gene is listed for this step.
(7) 3-Methylglutaconyl-CoA <=> (S)-3-Hydroxy-3-methylglutaryl-CoA. Reaction R02085. No gene is listed for this step.
(8) (S)-3-Hydroxy-3-methylglutaryl-CoA => Acetoacetate. (S)-3-Hydroxy-3-methylglutaryl-CoA <=> Acetyl-CoA + Acetoacetate (R01360, EC 4.1.3.4). Catalysed by hydroxymethylglutaryl-CoA lyase: yngG1 (GHH_c06860), yngG2 (GHH_c16180).

[Propanoyl-CoA metabolism, propanoyl-CoA => succinyl-CoA (module M00741, partly present)]
(1) Propanoyl-CoA => (S)-Methylmalonyl-CoA. ATP + Propanoyl-CoA + HCO3- <=> ADP + Orthophosphate + (S)-Methylmalonyl-CoA (R01859, EC 6.4.1.3). Catalysed by propionyl-CoA carboxylase beta subunit: yqjD2 (GHH_c24330).
(2) (S)-Methylmalonyl-CoA <=> (R)-Methylmalonyl-CoA. (R)-Methylmalonyl-CoA <=> (S)-Methylmalonyl-CoA (R02765, EC 5.1.99.1). Catalysed by methylmalonyl-CoA/ethylmalonyl-CoA epimerase: yqjC (GHH_c24340).
(3) (R)-Methylmalonyl-CoA <=> Succinyl-CoA (R00833, EC 5.4.99.2). Catalysed by methylmalonyl-CoA mutase: mutB1 (GHH_c24430), mutA (GHH_c24440).

[Further reactions]
* L-Leucine <=> 4-Methyl-2-oxopentanoate. L-Leucine + H2O + NAD+ <=> 4-Methyl-2-oxopentanoate + Ammonia + NADH + H+ (R01088, EC 1.4.1.9). Catalysed by leucine dehydrogenase: bcd (GHH_c24540).
* 3-Methyl-2-oxobutanoic acid + Thiamin diphosphate => 2-Methyl-1-hydroxypropyl-ThPP. 3-Methyl-2-oxobutanoic acid + Thiamin diphosphate <=> 2-Methyl-1-hydroxypropyl-ThPP + CO2 (R07599, EC 1.2.4.4). Catalysed by 2-oxoisovalerate dehydrogenase E1 component subunit alpha: pdhA2, bkdAA; 2-oxoisovalerate dehydrogenase E1 component subunit beta: pdhB2, bkdAB.
* 2-Methyl-1-hydroxypropyl-ThPP + Enzyme N6-(lipoyl)lysine <=> [Dihydrolipoyllysine-residue (2-methylpropanoyl)transferase] S-(2-methylpropanoyl)dihydrolipoyllysine + Thiamin diphosphate (R07600, EC 1.2.4.4). Catalysed by 2-oxoisovalerate dehydrogenase E1 component subunit alpha: pdhA2, bkdAA; 2-oxoisovalerate dehydrogenase E1 component subunit beta: pdhB2, bkdAB.
* (S)-3-Methyl-2-oxopentanoic acid + Thiamin diphosphate => 2-Methyl-1-hydroxybutyl-ThPP. (S)-3-Methyl-2-oxopentanoic acid + Thiamin diphosphate <=> 2-Methyl-1-hydroxybutyl-ThPP + CO2 (R07603, EC 1.2.4.4). Catalysed by 2-oxoisovalerate dehydrogenase E1 component subunit alpha: pdhA2, bkdAA; 2-oxoisovalerate dehydrogenase E1 component subunit beta: pdhB2, bkdAB.
* Enzyme N6-(lipoyl)lysine + 2-Methyl-1-hydroxybutyl-ThPP => [Dihydrolipoyllysine-residue (2-methylpropanoyl)transferase] S-(2-methylbutanoyl)dihydrolipoyllysine + Thiamin diphosphate. 2-Methyl-1-hydroxybutyl-ThPP + Enzyme N6-(lipoyl)lysine <=> [Dihydrolipoyllysine-residue (2-methylpropanoyl)transferase] S-(2-methylbutanoyl)dihydrolipoyllysine + Thiamin diphosphate (R07604, EC 1.2.4.4). Catalysed by 2-oxoisovalerate dehydrogenase E1 component subunit alpha: pdhA2, bkdAA; 2-oxoisovalerate dehydrogenase E1 component subunit beta: pdhB2, bkdAB.
* [Dihydrolipoyllysine-residue (2-methylpropanoyl)transferase] S-(2-methylbutanoyl)dihydrolipoyllysine => (S)-2-Methylbutanoyl-CoA + Enzyme N6-(dihydrolipoyl)lysine. (S)-2-Methylbutanoyl-CoA + Enzyme N6-(dihydrolipoyl)lysine <=> CoA + [Dihydrolipoyllysine-residue (2-methylpropanoyl)transferase] S-(2-methylbutanoyl)dihydrolipoyllysine (R03174, EC 2.3.1.168). Catalysed by 2-oxoisovalerate dehydrogenase E2 component (dihydrolipoyl transacylase): bkdB.
* (S)-2-Methylbutanoyl-CoA => 2-Methylbut-2-enoyl-CoA. (S)-2-Methylbutanoyl-CoA + Acceptor <=> 2-Methylbut-2-enoyl-CoA + Reduced acceptor (R03172, EC 1.3.8.1, 1.3.8.7). Catalysed by butyryl-CoA dehydrogenase: acdA (GHH_c34890); acyl-CoA dehydrogenase: bbsG, mmgC2, GHH_c13890, mmgC3, GHH_c28570.
* 2-Methylbut-2-enoyl-CoA => (2S,3S)-3-Hydroxy-2-methylbutanoyl-CoA. (2S,3S)-3-Hydroxy-2-methylbutanoyl-CoA <=> 2-Methylbut-2-enoyl-CoA + H2O (R04204, EC 4.2.1.17). Catalysed by enoyl-CoA hydratase: GHH_c20820.
* 2-Methylacetoacetyl-CoA => Propanoyl-CoA + Acetyl-CoA. Propanoyl-CoA + Acetyl-CoA <=> CoA + 2-Methylacetoacetyl-CoA (R00927, EC 2.3.1.16). Catalysed by acetyl-CoA acyltransferase: fadA1 (GHH_c12440), fadA2 (GHH_c28540), fadA (GHH_c30820).
* Acetyl-CoA <=> Acetoacetyl-CoA. 2 Acetyl-CoA <=> CoA + Acetoacetyl-CoA (R00238, EC 2.3.1.16, 2.3.1.9). Catalysed by acetyl-CoA C-acetyltransferase: thlA2 (GHH_c16740), thlA3 (GHH_c20420), mmgA (GHH_c34920); acetyl-CoA acyltransferase: fadA1, fadA2, fadA.
* [Dihydrolipoyllysine-residue (2-methylpropanoyl)transferase] S-(2-methylpropanoyl)dihydrolipoyllysine => 2-Methylpropanoyl-CoA + Enzyme N6-(dihydrolipoyl)lysine. 2-Methylpropanoyl-CoA + Enzyme N6-(dihydrolipoyl)lysine <=> CoA + [Dihydrolipoyllysine-residue (2-methylpropanoyl)transferase] S-(2-methylpropanoyl)dihydrolipoyllysine (R02662, EC 2.3.1.168). Catalysed by 2-oxoisovalerate dehydrogenase E2 component (dihydrolipoyl transacylase): bkdB.
* 2-Methylpropanoyl-CoA => 2-Methylprop-2-enoyl-CoA. 2-Methylpropanoyl-CoA + Acceptor <=> 2-Methylprop-2-enoyl-CoA + Reduced acceptor (R02661, EC 1.3.8.1, 1.3.8.7). Catalysed by butyryl-CoA dehydrogenase: acdA; acyl-CoA dehydrogenase: bbsG, mmgC2, GHH_c13890, mmgC3, GHH_c28570.
* 2-Methylprop-2-enoyl-CoA => (S)-3-Hydroxyisobutyryl-CoA. 2-Methylprop-2-enoyl-CoA + H2O <=> (S)-3-Hydroxyisobutyryl-CoA (R04224, EC 4.2.1.17). Catalysed by enoyl-CoA hydratase: GHH_c20820.
* (S)-3-Hydroxyisobutyrate <=> (S)-Methylmalonate semialdehyde. (S)-3-Hydroxyisobutyrate + NAD+ <=> (S)-Methylmalonate semialdehyde + NADH + H+ (R05066, EC 1.1.1.31). Catalysed by 3-hydroxyisobutyrate dehydrogenase: GHH_c15470.
* (S)-Methylmalonate semialdehyde => Methylmalonate. (S)-Methylmalonate semialdehyde + NAD+ + H2O <=> Methylmalonate + NADH + H+ (R03869, EC 1.2.1.3). Catalysed by aldehyde dehydrogenase (NAD+): aldY (GHH_c14930), gbsA2 (GHH_c20800).
* 3-Methylcrotonyl-CoA <=> 3-Hydroxyisovaleryl-CoA. 3-Hydroxyisovaleryl-CoA <=> 3-Methylcrotonyl-CoA + H2O (R04137, EC 4.2.1.17). Catalysed by enoyl-CoA hydratase: GHH_c20820.
* Acetoacetate <=> Acetoacetyl-CoA. Succinyl-CoA + Acetoacetate <=> Succinate + Acetoacetyl-CoA (R00410, EC 2.8.3.5). Catalysed by 3-oxoacid CoA-transferase subunit A: scoA (GHH_c20460); 3-oxoacid CoA-transferase subunit B: scoB (GHH_c20450).
* Acetoacetate => Acetoacetyl-CoA. ATP + Acetoacetate + CoA <=> AMP + Diphosphate + Acetoacetyl-CoA (R01357, EC 6.2.1.16). Catalysed by acetoacetyl-CoA synthetase: acsA1 (GHH_c14630).
* L-Valine <=> 3-Methyl-2-oxobutanoic acid. L-Valine + 2-Oxoglutarate <=> 3-Methyl-2-oxobutanoic acid + L-Glutamate (R01214, EC 2.6.1.42). Catalysed by branched-chain amino acid aminotransferase: ilvE.
* L-Valine <=> 3-Methyl-2-oxobutanoic acid. L-Valine + H2O + NAD+ <=> 3-Methyl-2-oxobutanoic acid + Ammonia + NADH + H+ (R01434, EC 1.4.1.9). Catalysed by leucine dehydrogenase: bcd.
* 2-Methyl-3-oxopropanoate => Propanoyl-CoA. 2-Methyl-3-oxopropanoate + CoA + NAD+ <=> Propanoyl-CoA + CO2 + NADH + H+ (R00922, EC 1.2.1.27). Catalysed by malonate-semialdehyde dehydrogenase (acetylating) / methylmalonate-semialdehyde dehydrogenase: iolA1 (GHH_c13380), iolA2 (GHH_c20220).
* L-Isoleucine => (S)-3-Methyl-2-oxopentanoic acid. L-Isoleucine + H2O + Oxygen <=> (S)-3-Methyl-2-oxopentanoic acid + Ammonia + Hydrogen peroxide (R02197, EC 1.4.3.2). Catalysed by L-amino-acid oxidase: yobN (GHH_c03180).
* L-Isoleucine <=> (S)-3-Methyl-2-oxopentanoic acid. L-Isoleucine + 2-Oxoglutarate <=> (S)-3-Methyl-2-oxopentanoic acid + L-Glutamate (R02199, EC 2.6.1.42). Catalysed by branched-chain amino acid aminotransferase: ilvE.
* L-3-Aminoisobutanoate <=> (S)-Methylmalonate semialdehyde. L-3-Aminoisobutanoate + 2-Oxoglutarate <=> (S)-Methylmalonate semialdehyde + L-Glutamate (R04188, EC 2.6.1.22). Catalysed by 4-aminobutyrate aminotransferase / (S)-3-amino-2-methylpropionate transaminase / 5-aminovalerate transaminase: gabT (GHH_c19780).
